One subsystem of AGORA2 Acinetobacter calcoaceticus ANC 3680, a genome-scale metabolic model of Acinetobacter calcoaceticus ANC 3680, version 2.01: 3 reactions and 3 genes.

1. 2-Isopentenyl-diphosphate:ATP delta2-isopentenyltransferase
   ATP + Dimethylallyl diphosphate + H+ <-> Isopentenyladenosine-5-triphosphate + Diphosphate  (cytosol)
   Genes: WP_005038719.1 or F937_RS07095

2. O-Acetyl-L-serine acetate-lyase (adding N6-substituted adenine)
   O-Acetyl-L-serine + trans-Zeatin <-> Acetate + H+ + Lupinate  (cytosol)
   Genes: WP_005040106.1

3. 2-Isopentenyl-diphosphate:ADP delta2-isopentenyltransferase
   ADP + Dimethylallyl diphosphate + H+ <-> Isopnetenyladenosine-5-diphosphate + Diphosphate  (cytosol)
   Genes: WP_005038719.1 or F937_RS07095

Genes: WP_005038719.1, F937_RS07095, WP_005040106.1

Subsystem: Zeatin biosynthesis